Degradation of aromatic compounds - Methylomusa anaerophila
KEGG pathway mana01220
Organism: Methylomusa anaerophila (Prokaryotes > Bacteria > other Bacillota > Methylomusa)
Derived from the reference map by orthology, which does not show that the pathway is active here.
Class: Pathway map

Microorganisms are known to be capable of degrading diverse chemical substances including man-made chemicals in the environment that are mostly aromatic compounds. This diagram illustrates combination patterns of reaction modules for biodegradation of aromatic compounds, consisting of three main types of ring dihydroxylation modules, followed by meta- or ortho-cleavage modules, together with an optional preprocessing module for converting methyl group to carboxyl group on the aromatic ring.

## Reactions
- 2-Hydroxymuconate <=> gamma-Oxalocrotonate (R03966, EC 5.3.2.6). Catalysed by 4-oxalocrotonate tautomerase: ywhB (MAMMFC1_03760), MAMMFC1_04053.
- 2-Hydroxy-5-methyl-cis,cis-muconate <=> 2-Oxo-5-methyl-cis-muconate (R05389, EC 5.3.2.6). Catalysed by 4-oxalocrotonate tautomerase: ywhB, MAMMFC1_04053.
- 2-Carboxy-2,5-dihydro-5-oxofuran-2-acetate => 2-Oxo-2,3-dihydrofuran-5-acetate. 2-Carboxy-2,5-dihydro-5-oxofuran-2-acetate <=> 2-Oxo-2,3-dihydrofuran-5-acetate + CO2 (R03470, EC 4.1.1.44). Catalysed by 4-carboxymuconolactone decarboxylase: MAMMFC1_03195, MAMMFC1_03242.
- Phenol => 4-Hydroxybenzoate. 4-Hydroxybenzoate <=> Phenol + CO2 (R01238, EC 4.1.1.61). Catalysed by flavin prenyltransferase: MAMMFC1_03018.
- 1-Hydroxymethylnaphthalene => 1-Naphthaldehyde. 1-Hydroxymethylnaphthalene + NAD+ <=> 1-Naphthaldehyde + NADH + H+ (R06917, EC 1.1.1.1). Catalysed by alcohol dehydrogenase: adhB (MAMMFC1_02167).
- (2-Naphthyl)methanol => 2-Naphthaldehyde. (2-Naphthyl)methanol + NAD+ <=> 2-Naphthaldehyde + NADH + H+ (R06927, EC 1.1.1.1). Catalysed by alcohol dehydrogenase: adhB.
